A KEGG organism pathway
Organism: Providencia stuartii BE2467 (Prokaryotes > Bacteria > Enterobacteria > Providencia)
Derived from the reference map by orthology, which does not show that the pathway is active here.
Only part of this genome's gene assignments is listed here.

## Reactions
  L-Selenocysteine => L-Alanine + Hydrogen selenide. L-Selenocysteine + Reduced acceptor <=> Hydrogen selenide + L-Alanine + Acceptor (R03599, EC 4.4.1.16). Catalysed by cysteine desulfurase / selenocysteine lyase: BGK56_01560.
  Hydrogen selenide => Selenophosphoric acid. ATP + Hydrogen selenide + H2O <=> AMP + Selenophosphoric acid + Orthophosphate (R03595, EC 2.7.9.3). Catalysed by selenide, water dikinase: BGK56_03660.
  L-Seryl-tRNA(Sec) + Selenophosphoric acid => L-Selenocysteinyl-tRNA(Sec). L-Seryl-tRNA(Sec) + Selenophosphoric acid <=> L-Selenocysteinyl-tRNA(Sec) + Orthophosphate (R08219, EC 2.9.1.1). Catalysed by L-seryl-tRNA(Ser) seleniumtransferase: BGK56_13565, BGK56_16575.
  Selenate => Adenylyl selenate. ATP + Selenate <=> Diphosphate + Adenylyl selenate (R04929, EC 2.7.7.4). Catalysed by sulfate adenylyltransferase subunit 1: BGK56_08460; sulfate adenylyltransferase subunit 2: BGK56_08465.
  L-Selenocysteine => L-Selenocystathionine. O-Phosphorylhomoserine + L-Selenocysteine <=> L-Selenocystathionine + Orthophosphate (R04944, EC 2.5.1.48). Catalysed by cystathionine gamma-synthase: BGK56_14080.
  Selenohomocysteine => L-Selenomethionine. Selenohomocysteine + 5-Methyltetrahydropteroyltri-L-glutamate <=> L-Selenomethionine + Tetrahydropteroyltri-L-glutamate (R09365, EC 2.1.1.13, 2.1.1.14). Catalysed by 5-methyltetrahydrofolate--homocysteine methyltransferase: BGK56_11455; 5-methyltetrahydropteroyltriglutamate--homocysteine methyltransferase: BGK56_10915.
  L-Selenomethionine => Methaneselenol. L-Selenomethionine + H2O <=> Methaneselenol + Ammonia + 2-Oxobutanoate (R04770, EC 4.4.1.11). Catalysed by methionine-gamma-lyase: BGK56_08530.
  L-Selenomethionine => Selenomethionyl-tRNA(Met). ATP + L-Selenomethionine + tRNA(Met) <=> AMP + Diphosphate + Selenomethionyl-tRNA(Met) (R04773, EC 6.1.1.10). Catalysed by methionyl-tRNA synthetase: metG (BGK56_19000).
  L-Selenocysteine => L-Selenocystathionine. O-Succinyl-L-homoserine + L-Selenocysteine <=> L-Selenocystathionine + Succinate (R04946, EC 2.5.1.48). Catalysed by cystathionine gamma-synthase: BGK56_14080.
  Selenite => Hydrogen selenide. Hydrogen selenide + 3 NADP+ + 3 H2O <=> Selenite + 3 NADPH + 5 H+ (R03596, EC 1.8.1.9). Catalysed by thioredoxin reductase (NADPH): BGK56_19320.
  Methylselenic acid => Methaneselenol. 2 NADPH + 2 H+ + Methylselenic acid <=> 2 NADP+ + 2 H2O + Methaneselenol (R09372, EC 1.8.1.9). Catalysed by thioredoxin reductase (NADPH): BGK56_19320.

Name of this pathway: Selenocompound metabolism - Providencia stuartii BE2467
KEGG pathway psta00450
Class: Metabolism > Metabolism of other amino acids
